Citric Acid Cycle in an organism or community that the file does not name
Subsystem of GCF_902166105.1 (pascalaldo/bigg_models_data), a genome-scale metabolic model of an organism or community that the file does not name. It holds 8 reactions and 6 genes.
The model file names no subsystems; reactions are grouped by the subsystem or pathway that their identifiers have in BiGG, VMH, KEGG or MetaCyc, so a group may be only a fragment of its pathway.

- CoA + S Succinyldihydrolipoamide -> Dihydrolipoamide + Succinyl-CoA in the cytosol. Oxoglutarate dehydrogenase (dihydrolipoamide S-succinyltransferase) (EC 2.3.1.61), no gene assigned.
- Fumarate + H2O <-> L-Malate in the cytosol. Fumarase (EC 4.2.1.2), encoded by CLOINNGCF_902166105_08645.
- L-Malate + NAD+ <-> H+ + NADH + Oxaloacetate in the cytosol. Malate dehydrogenase (EC 1.1.1.299, 1.1.1.37), encoded by CLOINNGCF_902166105_04970.
- Acetyl-CoA + H2O + Oxaloacetate -> Citrate + CoA + H+ in the cytosol. Citrate synthase (EC 2.3.3.1, 2.3.3.16, 2.3.3.3), encoded by CLOINNGCF_902166105_03555 or CLOINNGCF_902166105_17800.
- Citrate <-> Isocitrate in the cytosol. Aconitate hydratase (EC 4.2.1.3), encoded by CLOINNGCF_902166105_17795.
- Cis-Aconitate + H2O <-> Isocitrate in the cytosol. Aconitase (half-reaction B, Isocitrate hydro-lyase) (EC 4.2.1.3), encoded by CLOINNGCF_902166105_17795.
- Isocitrate + NADP+ <-> 2-Oxoglutarate + CO2 + NADPH in the cytosol. Isocitrate dehydrogenase (NADP) (EC 1.1.1.42), encoded by CLOINNGCF_902166105_17805.
- Citrate <-> Cis-Aconitate + H2O in the cytosol. Aconitase (half-reaction A, Citrate hydro-lyase) (EC 4.2.1.3), encoded by CLOINNGCF_902166105_17795.